One subsystem of KBase model GCF_000284155.1, a genome-scale metabolic model of Rickettsia australis str. Cutlack: 7 reactions and 4 genes.
The model file names no subsystems; reactions are grouped by the subsystem or pathway that their identifiers have in BiGG, VMH, KEGG or MetaCyc, so a group may be only a fragment of its pathway.

1. NADPH:NAD+ oxidoreductase (B-specific), EC 1.6.1.1, 1.6.1.2, 1.6.1.3
   NAD + NADPH ⇌ NADH + NADP  (cytosol)
   Genes: (MC5_RS01045 and MC5_RS01050) or MC5_RS00700

2. ATP:NAD+ 2'-phosphotransferase, EC 2.7.1.23
   ATP + NAD ⇌ NADP + ADP + H+  (cytosol)
   Genes: MC5_RS04400

3. glycerone phosphate:iminosuccinate alkyltransferase (cyclizing), EC 2.5.1.72
   Glycerone-phosphate + Iminoaspartate → 2 H2O + Phosphate + Quinolinate  (cytosol)

4. Nicotinate-nucleotide:pyrophosphate phosphoribosyltransferase (carboxylating), EC 2.4.2.19
   H+ + PRPP + Quinolinate → CO2 + PPi + Nicotinate ribonucleotide  (cytosol)

5. ATP:nicotinamide-nucleotide adenylyltransferase, EC 2.7.7.1, 2.7.7.18
   ATP + Nicotinate ribonucleotide → PPi + Deamido-NAD  (cytosol)

6. deamido-NAD+:ammonia ligase (AMP-forming), EC 6.3.1.5, 6.3.5.1
   ATP + NH3 + Deamido-NAD → NAD + PPi + AMP + 2 H+  (cytosol)

7. Nicotinate D-ribonucleotide:diphosphate phosphoribosyltransferase, EC 2.4.2.11
   PRPP + Niacin → PPi + Nicotinate ribonucleotide  (cytosol)

Genes: MC5_RS01045, MC5_RS01050, MC5_RS00700, MC5_RS04400

Subsystem: Nicotinate and nicotinamide metabolism